Caulobacter_crescentus_CB15_SEED_model (yw595/SEED): Reactions with no subsystem (part 2 of 3)
Organism: Caulobacter vibrioides CB15
449 reactions and 233 genes.

- NADH + H+ + 4-methyl-trans-hex-2-enoyl-ACP → NAD + 4-methyl-hexanoyl-ACP in the cytosol. 4-methyl-trans-hex-2-enoyl-ACP:NAD+ oxidoreductase (A-specific) (EC 1.3.1.0), encoded by peg.3691.
- H+ + Malonyl-acyl-carrierprotein- + 4-methyl-hexanoyl-ACP → CO2 + ACP + 6-methyl-3-oxo-octanoyl-ACP in the cytosol. 4-methyl-hexanoyl-ACP:malonyl-[acyl-carrier-protein] C-acyltransferase (decarboxylating) (EC 2.3.1.0), encoded by peg.1362 and peg.1668.
- NADPH + H+ + 6-methyl-3-oxo-octanoyl-ACP ⇌ NADP + 6-methyl-3-hydroxy-octanoyl-ACP in the cytosol. 6-methyl-3-oxo-octanoyl-ACP:NADP+ oxidoreductase (EC 1.1.1.0), encoded by peg.1665.
- 6-methyl-3-hydroxy-octanoyl-ACP ⇌ H2O + 6-methyl-trans-oct-2-enoyl-ACP in the cytosol. 6-methyl-3-hydroxy-octanoyl-ACP hydro-lyase (EC 4.2.1.0), encoded by peg.1899.
- NADH + H+ + 6-methyl-trans-oct-2-enoyl-ACP → NAD + 6-methyl-octanoyl-ACP in the cytosol. 6-methyl-trans-oct-2-enoyl-ACP:NAD+ oxidoreductase (A-specific) (EC 1.3.1.0), encoded by peg.3691.
- H+ + Malonyl-acyl-carrierprotein- + 6-methyl-octanoyl-ACP → CO2 + ACP + 8-methyl-3-oxo-decanoyl-ACP in the cytosol. 6-methyl-octanoyl-ACP:malonyl-[acyl-carrier-protein] C-acyltransferase (decarboxylating) (EC 2.3.1.0), encoded by peg.1362 and peg.1668.
- NADPH + H+ + 8-methyl-3-oxo-decanoyl-ACP ⇌ NADP + 8-methyl-3-hydroxy-decanoyl-ACP in the cytosol. 8-methyl-3-oxo-decanoyl-ACP:NADP+ oxidoreductase (EC 1.1.1.0), encoded by peg.1665.
- 8-methyl-3-hydroxy-decanoyl-ACP ⇌ H2O + 8-methyl-trans-dec-2-enoyl-ACP in the cytosol. 8-methyl-3-hydroxy-decanoyl-ACP hydro-lyase (EC 4.2.1.0), encoded by peg.1899.
- NADH + H+ + 8-methyl-trans-dec-2-enoyl-ACP → NAD + 8-methyl-decanoyl-ACP in the cytosol. 8-methyl-trans-dec-2-enoyl-ACP:NAD+ oxidoreductase (A-specific) (EC 1.3.1.0), encoded by peg.3691.
- H+ + Malonyl-acyl-carrierprotein- + 8-methyl-decanoyl-ACP → CO2 + ACP + 10-methyl-3-oxo-dodecanoyl-ACP in the cytosol. 8-methyl-decanoyl-ACP:malonyl-[acyl-carrier-protein] C-acyltransferase (decarboxylating) (EC 2.3.1.0), encoded by peg.1362 and peg.1668.
- NADPH + H+ + 10-methyl-3-oxo-dodecanoyl-ACP ⇌ NADP + 10-methyl-3-hydroxy-dodecanoyl-ACP in the cytosol. 10-methyl-3-oxo-dodecanoyl-ACP:NADP+ oxidoreductase (EC 1.1.1.0), encoded by peg.1665.
- 10-methyl-3-hydroxy-dodecanoyl-ACP ⇌ H2O + 10-methyl-trans-dodec-2-enoyl-ACP in the cytosol. 10-methyl-3-hydroxy-dodecanoyl-ACP hydro-lyase (EC 4.2.1.0), encoded by peg.1899.
- NADH + H+ + 10-methyl-trans-dodec-2-enoyl-ACP → NAD + 10-methyl-dodecanoyl-ACP in the cytosol. 10-methyl-trans-dodec-2-enoyl-ACP:NAD+ oxidoreductase (A-specific) (EC 1.3.1.0), encoded by peg.3691.
- H+ + Malonyl-acyl-carrierprotein- + 10-methyl-dodecanoyl-ACP → CO2 + ACP + 12-methyl-3-oxo-tetra-decanoyl-ACP in the cytosol. 10-methyl-dodecanoyl-ACP:malonyl-[acyl-carrier-protein] C-acyltransferase (decarboxylating) (EC 2.3.1.0), encoded by peg.1362 and peg.1668.
- NADPH + H+ + 12-methyl-3-oxo-tetra-decanoyl-ACP ⇌ NADP + 12-methyl-3-hydroxy-tetra-decanoyl-ACP in the cytosol. 12-methyl-3-oxo-tetra-decanoyl-ACP:NADP+ oxidoreductase (EC 1.1.1.0), encoded by peg.1665.
- 12-methyl-3-hydroxy-tetra-decanoyl-ACP ⇌ H2O + 12-methyl-trans-tetra-dec-2-enoyl-ACP in the cytosol. 12-methyl-3-hydroxy-tetra-decanoyl-ACP hydro-lyase (EC 4.2.1.0), encoded by peg.1899.
- NADH + H+ + 12-methyl-trans-tetra-dec-2-enoyl-ACP → NAD + 12-methyl-tetra-decanoyl-ACP in the cytosol. 12-methyl-trans-tetra-dec-2-enoyl-ACP:NAD+ oxidoreductase (A-specific) (EC 1.3.1.0), encoded by peg.3691.
- H+ + Malonyl-acyl-carrierprotein- + 12-methyl-tetra-decanoyl-ACP → CO2 + ACP + 14-methyl-3-oxo-hexa-decanoyl-ACP in the cytosol. 12-methyl-tetra-decanoyl-ACP:malonyl-[acyl-carrier-protein] C-acyltransferase (decarboxylating) (EC 2.3.1.0), encoded by peg.1362 and peg.1668.
- NADPH + H+ + 14-methyl-3-oxo-hexa-decanoyl-ACP ⇌ NADP + 14-methyl-3-hydroxy-hexa-decanoyl-ACP in the cytosol. 14-methyl-3-oxo-hexa-decanoyl-ACP:NADP+ oxidoreductase (EC 1.1.1.0), encoded by peg.1665.
- 14-methyl-3-hydroxy-hexa-decanoyl-ACP ⇌ H2O + 14-methyl-trans-hexa-dec-2-enoyl-ACP in the cytosol. 14-methyl-3-hydroxy-hexa-decanoyl-ACP hydro-lyase (EC 4.2.1.0), encoded by peg.1899.
- NADH + H+ + 14-methyl-trans-hexa-dec-2-enoyl-ACP → NAD + 14-methyl-hexa-decanoyl-ACP in the cytosol. 14-methyl-trans-hexa-dec-2-enoyl-ACP:NAD+ oxidoreductase (A-specific) (EC 1.3.1.0), encoded by peg.3691.
- NADPH + H+ + 4-methyl-3-oxo-pentanoyl-ACP ⇌ NADP + 4-methyl-3-hydroxy-pentanoyl-ACP in the cytosol. 4-methyl-3-oxo-pentanoyl-ACP:NADP+ oxidoreductase (EC 1.1.1.0), encoded by peg.1665.
- 4-methyl-3-hydroxy-pentanoyl-ACP ⇌ H2O + 4-methyl-trans-pent-2-enoyl-ACP in the cytosol. 4-methyl-3-hydroxy-pentanoyl-ACP hydro-lyase (EC 4.2.1.0), encoded by peg.1899.
- NADH + H+ + 4-methyl-trans-pent-2-enoyl-ACP → NAD + 4-methyl-pentanoyl-ACP in the cytosol. 4-methyl-trans-pent-2-enoyl-ACP:NAD+ oxidoreductase (A-specific) (EC 1.3.1.0), encoded by peg.3691.
- H+ + Malonyl-acyl-carrierprotein- + 4-methyl-pentanoyl-ACP → CO2 + ACP + 6-methyl-3-oxo-heptanoyl-ACP in the cytosol. 4-methyl-pentanoyl-ACP:malonyl-[acyl-carrier-protein] C-acyltransferase (decarboxylating) (EC 2.3.1.0), encoded by peg.1362 and peg.1668.
- NADPH + H+ + 6-methyl-3-oxo-heptanoyl-ACP ⇌ NADP + 6-methyl-3-hydroxy-heptanoyl-ACP in the cytosol. 6-methyl-3-oxo-heptanoyl-ACP:NADP+ oxidoreductase (EC 1.1.1.0), encoded by peg.1665.
- 6-methyl-3-hydroxy-heptanoyl-ACP ⇌ H2O + 6-methyl-trans-hept-2-enoyl-ACP in the cytosol. 6-methyl-3-hydroxy-heptanoyl-ACP hydro-lyase (EC 4.2.1.0), encoded by peg.1899.
- NADH + H+ + 6-methyl-trans-hept-2-enoyl-ACP → NAD + 6-methyl-heptanoyl-ACP in the cytosol. 6-methyl-trans-hept-2-enoyl-ACP:NAD+ oxidoreductase (A-specific) (EC 1.3.1.0), encoded by peg.3691.
- H+ + Malonyl-acyl-carrierprotein- + 6-methyl-heptanoyl-ACP → CO2 + ACP + 8-methyl-3-oxo-nonanoyl-ACP in the cytosol. 6-methyl-heptanoyl-ACP:malonyl-[acyl-carrier-protein] C-acyltransferase (decarboxylating) (EC 2.3.1.0), encoded by peg.1362 and peg.1668.
- NADPH + H+ + 8-methyl-3-oxo-nonanoyl-ACP ⇌ NADP + 8-methyl-3-hydroxy-nonanoyl-ACP in the cytosol. 8-methyl-3-oxo-nonanoyl-ACP:NADP+ oxidoreductase (EC 1.1.1.0), encoded by peg.1665.
- 8-methyl-3-hydroxy-nonanoyl-ACP ⇌ H2O + 8-methyl-trans-non-2-enoyl-ACP in the cytosol. 8-methyl-3-hydroxy-nonanoyl-ACP hydro-lyase (EC 4.2.1.0), encoded by peg.1899.
- NADH + H+ + 8-methyl-trans-non-2-enoyl-ACP → NAD + 8-methyl-nonanoyl-ACP in the cytosol. 8-methyl-trans-non-2-enoyl-ACP:NAD+ oxidoreductase (A-specific) (EC 1.3.1.0), encoded by peg.3691.
- H+ + Malonyl-acyl-carrierprotein- + 8-methyl-nonanoyl-ACP → CO2 + ACP + 10-methyl-3-oxo-undecanoyl-ACP in the cytosol. 8-methyl-nonanoyl-ACP:malonyl-[acyl-carrier-protein] C-acyltransferase (decarboxylating) (EC 2.3.1.0), encoded by peg.1362 and peg.1668.
- NADPH + H+ + 10-methyl-3-oxo-undecanoyl-ACP ⇌ NADP + 10-methyl-3-hydroxy-undecanoyl-ACP in the cytosol. 10-methyl-3-oxo-undecanoyl-ACP:NADP+ oxidoreductase (EC 1.1.1.0), encoded by peg.1665.
- 10-methyl-3-hydroxy-undecanoyl-ACP ⇌ H2O + 10-methyl-trans-undec-2-enoyl-ACP in the cytosol. 10-methyl-3-hydroxy-undecanoyl-ACP hydro-lyase (EC 4.2.1.0), encoded by peg.1899.
- NADH + H+ + 10-methyl-trans-undec-2-enoyl-ACP → NAD + 10-methyl-undecanoyl-ACP in the cytosol. 10-methyl-trans-undec-2-enoyl-ACP:NAD+ oxidoreductase (A-specific) (EC 1.3.1.0), encoded by peg.3691.
- H+ + Malonyl-acyl-carrierprotein- + 10-methyl-undecanoyl-ACP → CO2 + ACP + 12-methyl-3-oxo-tridecanoyl-ACP in the cytosol. 10-methyl-undecanoyl-ACP:malonyl-[acyl-carrier-protein] C-acyltransferase (decarboxylating) (EC 2.3.1.0), encoded by peg.1362 and peg.1668.
- NADPH + H+ + 12-methyl-3-oxo-tridecanoyl-ACP ⇌ NADP + 12-methyl-3-hydroxy-tridecanoyl-ACP in the cytosol. 12-methyl-3-oxo-tridecanoyl-ACP:NADP+ oxidoreductase (EC 1.1.1.0), encoded by peg.1665.
- 12-methyl-3-hydroxy-tridecanoyl-ACP ⇌ H2O + 12-methyl-trans-tridec-2-enoyl-ACP in the cytosol. 12-methyl-3-hydroxy-tridecanoyl-ACP hydro-lyase (EC 4.2.1.0), encoded by peg.1899.
- NADH + H+ + 12-methyl-trans-tridec-2-enoyl-ACP → NAD + 12-methyl-tridecanoyl-ACP in the cytosol. 12-methyl-trans-tridec-2-enoyl-ACP:NAD+ oxidoreductase (A-specific) (EC 1.3.1.0), encoded by peg.3691.
- H+ + Malonyl-acyl-carrierprotein- + 12-methyl-tridecanoyl-ACP → CO2 + ACP + 14-methyl-3-oxo-pentadecanoyl-ACP in the cytosol. 12-methyl-tridecanoyl-ACP:malonyl-[acyl-carrier-protein] C-acyltransferase (decarboxylating) (EC 2.3.1.0), encoded by peg.1362 and peg.1668.
- NADPH + H+ + 14-methyl-3-oxo-pentadecanoyl-ACP ⇌ NADP + 14-methyl-3-hydroxy-pentadecanoyl-ACP in the cytosol. 14-methyl-3-oxo-pentadecanoyl-ACP:NADP+ oxidoreductase (EC 1.1.1.0), encoded by peg.1665.
- 14-methyl-3-hydroxy-pentadecanoyl-ACP ⇌ H2O + 14-methyl-trans-pentadec-2-enoyl-ACP in the cytosol. 14-methyl-3-hydroxy-pentadecanoyl-ACP hydro-lyase (EC 4.2.1.0), encoded by peg.1899.
- NADH + H+ + 14-methyl-trans-pentadec-2-enoyl-ACP → NAD + 14-methyl-pentadecanoyl-ACP in the cytosol. 14-methyl-trans-pentadec-2-enoyl-ACP:NAD+ oxidoreductase (A-specific) (EC 1.3.1.0), encoded by peg.3691.
- H2O + Gly-Tyr ⇌ Glycine + L-Tyrosine in the cytosol. Gly-Try aminopeptidase (EC 3.4.11.2), encoded by (peg.1681) or (peg.2464) or (peg.2656) or (peg.2911) or (peg.96) or (peg.973).
- H2O + Gly-Phe ⇌ Glycine + L-Phenylalanine in the cytosol. Gly-Phe aminopeptidase (EC 3.4.11.2), encoded by (peg.1681) or (peg.2464) or (peg.2656) or (peg.2911) or (peg.96) or (peg.973).
- H2O + gly-asp-L ⇌ Glycine + L-Aspartate in the cytosol. aminopeptidase (EC 3.4.13.18), encoded by (peg.1681) or (peg.2464) or (peg.2656) or (peg.2911) or (peg.96) or (peg.973).
- H2O + NAD + Aminoacetaldehyde ⇌ NADH + Glycine + 2 H+ in the cytosol. aldehyde dehydrogenase (aminoacetaldehyde, NAD), encoded by (peg.1836) or (peg.418).
- H2O + Gly-Leu ⇌ Glycine + L-Leucine in the cytosol. Gly-Leu aminopeptidase (EC 3.4.11.2), encoded by (peg.1681) or (peg.2464) or (peg.2656) or (peg.2911) or (peg.96) or (peg.973).
- H2O + Gly-Met ⇌ Glycine + L-Methionine in the cytosol. aminopeptidase (EC 3.4.13.18), encoded by (peg.1681) or (peg.2464) or (peg.2656) or (peg.2911) or (peg.96) or (peg.973).
- H2O + Gly-Cys ⇌ Glycine + L-Cysteine in the cytosol. Gly-Cys aminopeptidase (EC 3.4.11.2), encoded by (peg.1681) or (peg.2464) or (peg.2656) or (peg.2911) or (peg.96) or (peg.973).
- H2O + gly-glu-L ⇌ L-Glutamate + Glycine in the cytosol. aminopeptidase, encoded by (peg.1681) or (peg.2464) or (peg.2656) or (peg.2911) or (peg.96) or (peg.973).
- L-Glutamate + H+ + L-3-Cyanoalanine → H2O + CO2 + gamma-Glutamyl-3-aminopropiononitrile in the cytosol. (5-Glutamyl)-peptide:amino-acid 5-glutamyltransferase (EC 2.3.2.2), encoded by (peg.103) or (peg.530) or (peg.980).
- H2O + GSH ⇌ L-Glutamate + Cys-Gly in the cytosol. glutathione hydralase (periplasmic) (EC 2.3.2.2), encoded by (peg.103) or (peg.530) or (peg.980).
- L-Glutamate + L-3-Cyanoalanine ⇌ H2O + gamma-Glutamyl-beta-cyanoalanine in the cytosol. (5-Glutamyl)-peptide:amino-acid 5-glutamyltransferase (EC 2.3.2.2), encoded by (peg.103) or (peg.530) or (peg.980).
- H2O + ala-L-glu-L ⇌ L-Glutamate + L-Alanine in the cytosol. aminopeptidase, encoded by (peg.1681) or (peg.2464) or (peg.2656) or (peg.2911) or (peg.96) or (peg.973).
- 2-Oxoglutarate + 4-Hydroxy-L-glutamate ⇌ L-Glutamate + 4-Hydroxy-2-oxoglutarate in the cytosol. 4-Hydroxy-L-glutamate:2-oxoglutarate aminotransferase (EC 2.6.1.23), encoded by peg.1375.
- ATP + L-Glutamate + 10-Formyltetrahydrofolate → ADP + Phosphate + H+ + 10-Formyl-THF-L-glutamate in the cytosol. 10-Formyltetrahydrofolate:L-glutamate ligase (ADP-forming) (EC 6.3.2.12), encoded by peg.3515.
- 2-Oxoglutarate + N-Succinyl-L-2,6-diaminopimelate ⇌ L-Glutamate + N-Succinyl-L-2-amino-6-oxopimelate in the cytosol. N-Succinyl-L-2,6-diaminoheptanedioate:2-ocoglytarate (EC 2.6.1.17), encoded by GAPFILLING.
- H2O + H+ + met-L-ala-L ⇌ L-Alanine + L-Methionine in the cytosol. aminopeptidase, encoded by (peg.1681) or (peg.2464) or (peg.2656) or (peg.2911) or (peg.96) or (peg.973).
- H2O + ala-L-Thr-L ⇌ L-Alanine + L-Threonine in the cytosol. aminopeptidase, encoded by (peg.1681) or (peg.2464) or (peg.2656) or (peg.2911) or (peg.96) or (peg.973).
- H2O + Ala-Leu ⇌ L-Alanine + L-Leucine in the cytosol. aminopeptidase (EC 3.4.13.18), encoded by (peg.1681) or (peg.2464) or (peg.2656) or (peg.2911) or (peg.96) or (peg.973).
- H2O + Ala-His ⇌ L-Alanine + L-Histidine in the cytosol. aminopeptidase (EC 3.4.13.18), encoded by (peg.1681) or (peg.2464) or (peg.2656) or (peg.2911) or (peg.96) or (peg.973).
- H2O + Ala-Gln ⇌ L-Alanine + L-Glutamine in the cytosol. aminopeptidase (EC 3.4.13.18), encoded by (peg.1681) or (peg.2464) or (peg.2656) or (peg.2911) or (peg.96) or (peg.973).
- H2O + L-alanylglycine ⇌ Glycine + L-Alanine in the cytosol. aminopeptidase (EC 3.4.13.18), encoded by (peg.1681) or (peg.2464) or (peg.2656) or (peg.2911) or (peg.96) or (peg.973).
- H2O + Cys-Gly ⇌ Glycine + L-Cysteine in the cytosol. membrane alanyl aminopeptidase (EC 3.4.11.2), encoded by (peg.1681) or (peg.2464) or (peg.2656) or (peg.2911) or (peg.96) or (peg.973).
- H2O + Gly-Gln ⇌ Glycine + L-Glutamine in the cytosol. aminopeptidase (EC 3.4.13.18), encoded by (peg.1681) or (peg.2464) or (peg.2656) or (peg.2911) or (peg.96) or (peg.973).
- H2O + gly-asn-L ⇌ Glycine + L-Asparagine in the cytosol. aminopeptidase, encoded by (peg.1681) or (peg.2464) or (peg.2656) or (peg.2911) or (peg.96) or (peg.973).
- H2O + 2 ATP + L-Glutamine + H2CO3 → 2 ADP + Phosphate + L-Glutamate + H+ + Carbamoylphosphate in the cytosol. Carbon-dioxide:L-glutamine amido-ligase (ADP-forming, (EC 6.3.5.5), encoded by peg.2810 and peg.2874.
- L-Aspartate + Carbamoylphosphate → Phosphate + 2 H+ + N-Carbamoyl-L-aspartate in the cytosol. Carbamoyl-phosphate:L-aspartate carbamoyltransferase (EC 2.1.3.2), encoded by peg.2426.
- H2O + S-Dihydroorotate ⇌ H+ + N-Carbamoyl-L-aspartate in the cytosol. (S)-Dihydroorotate amidohydrolase (EC 3.5.2.3), encoded by (peg.2427) or (peg.387).
- H2O + L-Cysteine → NH3 + Pyruvate + H2S in the cytosol. L-Cysteine L-homocysteine-lyase (deaminating) (EC 4.4.1.1), encoded by peg.1417.
- D-Glucose [extracellular] + Phosphoenolpyruvate [cytosol] ⇌ Pyruvate [cytosol] + D-glucose-6-phosphate [cytosol]. Glucose-phosphotransferase (PTS) system, encoded by (peg.447) or (peg.536).
- L-Lactate + Ubiquinone-8 ⇌ Pyruvate + Ubiquinol-8 in the cytosol. L-Lactate dehydrogenase (ubiquinone) (EC 1.1.2.3), encoded by peg.1147.
- Phosphoenolpyruvate [cytosol] + N-Acetyl-D-glucosamine [extracellular] ⇌ Pyruvate [cytosol] + N-Acetyl-D-glucosamine 6-phosphate [cytosol]. N-Acetyl-D-glucosamine transport via PEP:Pyr PTS, encoded by (peg.448 and peg.447 and peg.536 and peg.447 and peg.536) or (peg.537 and peg.447 and peg.536 and peg.447 and peg.536).
- Phosphoenolpyruvate + Glycerone ⇌ Pyruvate + Glycerone-phosphate in the cytosol. Phosphoenolpyruvate:glycerone phosphotransferase (EC 2.7.1.121), encoded by peg.447 and peg.536 and peg.447 and peg.536.
- Phosphoenolpyruvate [cytosol] + Maltose [extracellular] ⇌ Pyruvate [cytosol] + maltose-6-phosphate [cytosol]. maltose transport via PEP:Pyr PTS, encoded by peg.447 and peg.536 and peg.447 and peg.536.
- Phosphoenolpyruvate [cytosol] + Dulcose [extracellular] ⇌ Pyruvate [cytosol] + Galactitol 1-phosphate [cytosol]. Galactitol transport via PEP:Pyr PTS, encoded by peg.447 and peg.536 and peg.447 and peg.536.
- Phosphoenolpyruvate [cytosol] + D-Fructose [extracellular] ⇌ Pyruvate [cytosol] + D-fructose-6-phosphate [cytosol]. Fructose transport via PEP:Pyr PTS (f6p generating), encoded by peg.447 and peg.536 and peg.447 and peg.536.
- Phosphoenolpyruvate [cytosol] + D-Mannose [extracellular] ⇌ Pyruvate [cytosol] + D-mannose-6-phosphate [cytosol]. D-mannose transport via PEP:Pyr PTS, encoded by peg.447 and peg.536 and peg.447 and peg.536.
- Phosphoenolpyruvate [cytosol] + GLUM [extracellular] ⇌ Pyruvate [cytosol] + D-Glucosamine phosphate [cytosol]. D-glucosamine transport via PEP:Pyr PTS, encoded by peg.447 and peg.536 and peg.447 and peg.536.
- Phosphoenolpyruvate [cytosol] + N-Acetyl-D-mannosamine [extracellular] ⇌ Pyruvate [cytosol] + N-Acetylmannosamine 6-phosphate [cytosol]. N-acetyl-D-mannosamine transport via PTS, encoded by peg.447 and peg.536 and peg.447 and peg.536.
- Phosphoenolpyruvate [cytosol] + D-Mannitol [extracellular] ⇌ Pyruvate [cytosol] + D-mannitol-1-phosphate [cytosol]. mannitol transport via PEP:Pyr PTS, encoded by peg.447 and peg.536 and peg.447 and peg.536.
- Phosphoenolpyruvate [cytosol] + Sucrose [extracellular] ⇌ Pyruvate [cytosol] + 6-Phosphosucrose [cytosol]. sucrose transport via PEP:Pyr PTS, encoded by peg.447 and peg.536 and peg.447 and peg.536.
- Phosphoenolpyruvate [cytosol] + D-Fructose [extracellular] ⇌ Pyruvate [cytosol] + D-fructose-1-phosphate [cytosol]. D-fructose transport via PEP:Pyr PTS, encoded by peg.447 and peg.536 and peg.447 and peg.536.
- Phosphoenolpyruvate [cytosol] + TRHL [extracellular] ⇌ Pyruvate [cytosol] + Trehalose 6-phosphate [cytosol]. trehalose transport via PEP:Pyr PTS (EC 2.7.1.69), encoded by peg.447 and peg.536 and peg.447 and peg.536.
- Phosphoenolpyruvate [cytosol] + Sorbitol [extracellular] ⇌ Pyruvate [cytosol] + Sorbitol 6-phosphate [cytosol]. D-sorbitol transport via PEP:Pyr PTS, encoded by peg.447 and peg.536 and peg.447 and peg.536.
- D-fructose-1-phosphate ⇌ Glycerone-phosphate + D-Glyceraldehyde in the cytosol. D-Fructose 1-phosphate D-glyceraldehyde-3-phosphate-lyase (EC 4.1.2.13), encoded by peg.3224.
- H2O + Glycerone-phosphate → Phosphate + H+ + Glycerone in the cytosol. Glycerone phosphate phosphohydrolase (alkaline optimum) (EC 3.1.3.1), encoded by peg.2444.
- D-glucose-6-phosphate ⇌ beta-D-Glucose 6-phosphate in the cytosol. alpha-D-Glucose 6-phosphate ketol-isomerase (EC 5.1.3.15), encoded by peg.221.
- Glucose-1-phosphate ⇌ D-glucose-6-phosphate in the cytosol. alpha-D-Glucose 1-phosphate 1,6-phosphomutase (EC 5.4.2.5), encoded by peg.84.
- ATP + L-Tyrosine + L-Cysteine + 1-deoxy-D-xylulose5-phosphate → H2O + CO2 + PPi + AMP + L-Alanine + 4-Methyl-5--2-phosphoethyl-thiazole + 4-Hydroxy-benzylalcohol in the cytosol. thiazole phosphate synthesis, encoded by (peg.1847 and peg.1867 and peg.1868) or (peg.1852 and peg.1867 and peg.1868) or (peg.1867 and peg.1868 and peg.935).
- H2O + ala-L-asp-L ⇌ L-Alanine + L-Aspartate in the cytosol. aminopeptidase (EC 3.4.13.18), encoded by (peg.1681) or (peg.2464) or (peg.2656) or (peg.2911) or (peg.96) or (peg.973).
- ATP + L-Alanine + UDP-MurNAc → ADP + Phosphate + H+ + UDP-N-acetylmuramoyl-L-alanine in the cytosol. UDP-N-acetylmuramate:L-alanine ligase (ADP-forming) (EC 6.3.2.8), encoded by peg.2529.
- ATP + D-Glutamate + UDP-N-acetylmuramoyl-L-alanine → ADP + Phosphate + H+ + UDP-N-acetylmuramoyl-L-alanyl-D-glutamate in the cytosol. UDP-N-acetylmuramoyl-L-alanine:D-glutamate ligase(ADP-forming) (EC 6.3.2.9), encoded by peg.2539.
- H2O + O2 + L-Aspartate → NH3 + H2O2 + Oxaloacetate in the cytosol. L-Aspartic acid:oxygen oxidoreductase (deaminating) (EC 1.4.3.2), encoded by peg.2887.
- ATP + NH3 + L-Aspartate → PPi + AMP + L-Asparagine in the cytosol. L-Aspartate:ammonia ligase (AMP-forming) (EC 6.3.1.1, 6.3.5.4), encoded by GAPFILLING.
- H2O + H+ + L-2-Lysophosphatidylethanolamine → Glycerophosphoethanolamine + ocdca in the cytosol. Lysophospholipase L1 (2-acylglycerophosphoethanolamine, n-C18:0) (periplasm) (EC 3.1.1.5), encoded by (peg.2066) or (peg.2236).
- (S)-Hydroxyhexanoyl-CoA ⇌ H2O + (2E)-Hexenoyl-CoA in the cytosol. (S)-Hydroxyhexanoyl-CoA hydro-lyase (EC 4.2.1.17), encoded by (peg.1711) or (peg.1801) or (peg.1838) or (peg.2384) or (peg.2557) or (peg.3058) or (peg.3163) or (peg.396).
- NADH + H+ + (2E)-Hexenoyl-CoA → NAD + Hexanoyl-CoA in the cytosol. acyl-CoA dehydrogenase (hexanoyl-CoA) (EC 1.3.99.3), encoded by (peg.1304) or (peg.78).
- NAD + NADPH ⇌ NADH + NADP in the cytosol. NADPH:NAD+ oxidoreductase (B-specific) (EC 1.6.1.2), encoded by peg.3277 and peg.3278 and peg.3279.
- ATP + CoA + H+ + fa11 → PPi + AMP + fa11coa in the cytosol. FACOAL170(ISO) (EC 6.2.1.3), encoded by (peg.1161) or (peg.1314) or (peg.1789) or (peg.3162) or (peg.962).
- NH3 [extracellular] ⇌ NH3 [cytosol]. Ammonia transport via diffusion, encoded by peg.1331.
- H2O + Heme + Farnesyldiphosphate ⇌ PPi + hemeO in the cytosol. Heme O synthase (EC 2.5.1.-), encoded by peg.3379.
- ATP + CoA + Propionate ⇌ ADP + Phosphate + Propionyl-CoA in the cytosol. Propanoate:CoA ligase (ADP-forming) (EC 6.2.1.13), encoded by peg.3555.
- H2O [cytosol] + ATP [cytosol] + Hg2+ [cytosol] → ADP [cytosol] + Phosphate [cytosol] + H+ [cytosol] + Hg2+ [extracellular]. Mercury (Hg+2) ABC transporter, encoded by peg.2703.
- ATP + GTP ⇌ AMP + Guanosine 5'-triphosphate,3'-diphosphate in the cytosol. ATP:GTP 3'-pyrophosphotransferase (EC 2.7.6.5), encoded by peg.1544.
- Mg_Mg [extracellular] → Mg_Mg [cytosol]. magnesium transport in/out via permease (no H+) (EC 1.A.35.-.-), encoded by peg.2157.
- NADPH + H+ + ALCTT ⇌ NADP + 2,3-Dihydroxy-isovalerate in the cytosol. 2,3-Dihydroxy-3-methylbutanoate:NADP+ oxidoreductase (isomerizing) (EC 1.1.1.86), encoded by peg.2103.
- H+ [extracellular] + D-Galacturonate [extracellular] ⇌ H+ [cytosol] + D-Galacturonate [cytosol]. galacturonate transport in via proton symport (EC 2.A.1.14.-), encoded by (peg.1499) or (peg.984).
- NADH [cytosol] + NADP [cytosol] + 2 H+ [extracellular] ⇌ NAD [cytosol] + NADPH [cytosol] + 2 H+ [cytosol]. NAD(P) transhydrogenase (EC 1.6.1.1), encoded by peg.3277 and peg.3278 and peg.3279.
- CTP + 1,2-ditetradec-7-enoyl-sn-glycerol 3-phosphate ⇌ PPi + CDP-1,2-ditetradec-7-enoylglycerol in the cytosol. CDP-diacylglycerol synthetase (n-C14:1) (EC 2.7.7.41), encoded by peg.1905.
- H2O [cytosol] + ATP [cytosol] + L-methionine R-oxide [extracellular] → ADP [cytosol] + Phosphate [cytosol] + H+ [cytosol] + L-methionine R-oxide [cytosol]. L-methionine R-oxide transport via ABC system, encoded by peg.2643 and peg.2647 and peg.2648.
- NADP + Protein dithiol ⇌ NADPH + H+ + Protein disulfide in the cytosol. NADPH:protein-disulfide oxidoreductase (EC 1.8.1.8), encoded by peg.216.
- H2O + NAD + Glyoxalate ⇌ NADH + 2 H+ + Oxalate in the cytosol. aldehyde dehydrogenase (glyoxylate, NAD), encoded by (peg.1836) or (peg.418).
- ATP + NH3 + Undecaprenyl-diphospho-N-acetylmuramoyl-(N-acetylglucosamine)-L-alanyl-D-glutamyl-L-lysyl-D-alanyl-D-alanine → ADP + Phosphate + H+ + Undecaprenyl-diphospho-N-acetylmuramoyl-(N-acetylglucosamine)-L-alanyl-D-glutaminyl-L-lysyl-D-alanyl-D-alanine in the cytosol. Undecaprenyl-diphospho-N-acetylmuramoyl-(N-acetylglucosamine)- (EC 6.3.1.2), encoded by peg.1956.
- H+ [extracellular] + HYXN [extracellular] ⇌ H+ [cytosol] + HYXN [cytosol]. Hypoxanthine ion-coupled transport, encoded by peg.185.
- H2O + NAD + HYXN ⇌ NADH + H+ + XAN in the cytosol. Xanthine:NAD+ oxidoreductase (EC 1.17.1.4), encoded by peg.2599 and peg.3837.
- H2O + NAD + XAN ⇌ NADH + H+ + Urate in the cytosol. xanthine:NAD+ oxidoreductase (EC 1.17.1.4), encoded by peg.2599 and peg.3837.
- PRPP + XAN → PPi + XMP in the cytosol. XMP:pyrophosphate phosphoribosyltransferase (EC 2.4.2.8), encoded by peg.2197.
- ATP + H2CO3 + AIR → ADP + Phosphate + H+ + 5'-Phosphoribosyl-4-carboxy-5-aminoimidazole in the cytosol. NCAIR synthetase and NCAIR mutase, encoded by peg.3257 and peg.3258.
- ADP [cytosol] + Phosphate [cytosol] + 4 H+ [extracellular] ⇌ H2O [cytosol] + ATP [cytosol] + 3 H+ [cytosol]. ATP synthase (four protons for one ATP) (EC 3.6.3.14, 7.1.2.2), encoded by peg.3419 and peg.3421 and peg.3422 and peg.3423 and peg.3424 and peg.364 and peg.366 and peg.367 and peg.368.
- L-Lysine + H+ → CO2 + Cadaverine in the cytosol. L-Lysine carboxy-lyase (EC 4.1.1.18), encoded by peg.359.
- UDP-N-acetyl-D-mannosamine + Undecaprenyl diphospho N-acetyl-glucosamine ⇌ UDP + N-Acetyl-beta-D-mannosaminyl-1,4-N-acetyl-D- glucosaminyldiphosphoundecaprenol in the cytosol. UDP-N-acetyl-D-mannosamine:N-acetyl-beta-D- (EC 2.4.1.187), encoded by peg.94.
- H2O + CELB ⇌ 2 D-Glucose in the cytosol. 1,4-beta-D-Glucan glucohydrolase (EC 3.2.1.74), encoded by (peg.1744) or (peg.3028) or (peg.964).
- H2O + alpha-Methyl-D-glucoside ⇌ D-Glucose + Methanol in the cytosol. beta-glucosidase (methyl-alpha-D-glucoside) (EC 3.2.1.21), encoded by (peg.1744) or (peg.3028) or (peg.964).
- H2O + beta-Methylglucoside ⇌ D-Glucose + Methanol in the cytosol. beta-glucosidase (EC 3.2.1.21), encoded by (peg.1744) or (peg.3028) or (peg.964).
- (S)-Hydroxydecanoyl-CoA ⇌ H2O + (2E)-Decenoyl-CoA in the cytosol. (S)-Hydroxydecanoyl-CoA hydro-lyase (EC 4.2.1.17), encoded by (peg.1711) or (peg.1801) or (peg.1838) or (peg.2384) or (peg.2557) or (peg.3058) or (peg.3163) or (peg.396).
- NADH + H+ + (2E)-Decenoyl-CoA → NAD + Decanoyl-CoA in the cytosol. acyl-CoA dehydrogenase (decanoyl-CoA) (EC 1.3.99.3), encoded by (peg.1304) or (peg.78).
- H2O + 4-(Phosphonooxy)-threonine → Phosphate + H+ + 4-Hydroxy-L-threonine in the cytosol. O-Phospho-4-hydroxy-L-threonine phospho-lyase (adding water) (EC 4.2.3.1), encoded by peg.3373.
- H2O + NAD + Imidazole acetaldehyde ⇌ NADH + 2 H+ + 4-Imidazoleacetate in the cytosol. Imidazole acetaldehyde:NAD+ oxidoreductase (EC 1.2.1.3), encoded by (peg.1836) or (peg.418).
- Succinate [extracellular] + H+ [extracellular] ⇌ Succinate [cytosol] + H+ [cytosol]. succinate transporter in/out via proton symport (EC 2.A.56.-.-), encoded by peg.1439.
- Fumarate + Menaquinol 8 ⇌ Succinate + Menaquinone 8 in the cytosol. fumarate reductase (EC 1.3.99.1), encoded by peg.3500 and peg.3501 and peg.3502 and peg.3503.
- Fumarate + 2-Demethylmenaquinol 8 ⇌ Succinate + 2-Demethylmenaquinone 8 in the cytosol. fumarate reductase (EC 1.3.99.1), encoded by peg.3500 and peg.3501 and peg.3502 and peg.3503.
- H2O + NADP + 4-Oxobutanoate ⇌ NADPH + Succinate + 2 H+ in the cytosol. Succinate-semialdehyde:NADP+ oxidoreductase (EC 1.2.1.16, 1.2.1.79), encoded by peg.3114.
- Succinate + Ubiquinone-8 ⇌ Fumarate + Ubiquinol-8 in the cytosol. succinate dehydrogenase (irreversible) (EC 1.3.99.1), encoded by peg.3500 and peg.3501 and peg.3502 and peg.3503.
- H+ [extracellular] + Fumarate [extracellular] ⇌ H+ [cytosol] + Fumarate [cytosol]. fumarate transport in/out via proton symport (EC 2.A.56.-.-), encoded by peg.1439.
- S-Adenosyl-L-methionine + 2-Demethylmenaquinone 8 → S-Adenosyl-homocysteine + H+ + Menaquinone 8 in the cytosol. S-adenosylmethione:2-demethylmenaquinone methyltransferase, encoded by peg.3682.
- S-Adenosyl-homocysteine + H+ + 5-Methyltetrahydropteroyltri-L-glutamate ⇌ S-Adenosyl-L-methionine + Tetrahydropteroyltri-L-glutamate in the cytosol. Methyltransferase (EC 2.1.1.-), encoded by peg.481.
- S-Adenosyl-L-methionine + S + Dethiobiotin → L-Methionine + H+ + BIOT + 5'-Deoxyadenosine in the cytosol. Biotin synthase (EC 2.8.1.6), encoded by peg.3495.
- S-Adenosyl-L-methionine + 2-Octaprenyl-3-methyl-5-hydroxy-6-methoxy-1,4-benzoquinone ⇌ S-Adenosyl-homocysteine + Ubiquinone-8 in the cytosol. 3-demethylubiquinone-9 3-o-methyltransferase (EC 2.1.1.64), encoded by peg.837.
- L-Lactate + Menaquinone 8 → Pyruvate + Menaquinol 8 in the cytosol. L-Lactate dehydrogenase (menaquinone) (EC 1.1.2.3), encoded by peg.1147.
- 0.5 O2 [cytosol] + 2 H+ [cytosol] + Menaquinol 8 [cytosol] → H2O [cytosol] + 2 H+ [extracellular] + Menaquinone 8 [cytosol]. cytochrome oxidase bd (menaquinol-8: 2 protons), encoded by (peg.1758 and peg.1759 and peg.1760 and peg.1761) or (peg.3503) or (peg.471 and peg.472) or (peg.759 and peg.760).
- 2 H+ [cytosol] + Nitrate [cytosol] + Menaquinol 8 [cytosol] ⇌ H2O [cytosol] + 2 H+ [extracellular] + Nitrite [cytosol] + Menaquinone 8 [cytosol]. Nitrate reductase (Menaquinol-8), encoded by peg.612 and peg.614.
- 3 NADH + 5 H+ + Nitrite → 2 H2O + 3 NAD + NH3 in the cytosol. ammonium-hydroxide:NADP+ oxidoreductase (EC 1.7.1.4), encoded by peg.612 and peg.613 and peg.614.
- 2 H+ [cytosol] + Nitrate [cytosol] + Ubiquinol-8 [cytosol] ⇌ H2O [cytosol] + 2 H+ [extracellular] + Nitrite [cytosol] + Ubiquinone-8 [cytosol]. Nitrate reductase (Ubiquinol-8) (EC 1.7.99.4), encoded by peg.614.
- 3 NADPH + 5 H+ + Nitrite → 2 H2O + 3 NADP + NH3 in the cytosol. ammonium-hydroxide:NAD(P)+ oxidoreductase (EC 1.7.1.4), encoded by peg.612 and peg.613.
- H+ [extracellular] + Nitrite [extracellular] ⇌ H+ [cytosol] + Nitrite [cytosol]. nitrite transport in via proton symport, encoded by peg.611.
- S-Dihydroorotate + Menaquinone 8 → Orotate + Menaquinol 8 in the cytosol. dihydroorotic acid (menaquinone-8) (EC 1.3.3.1), encoded by peg.527.
- PRPP + Orotate → PPi + Orotidylic acid in the cytosol. Orotidine-5'-phosphate:pyrophosphate phosphoribosyltransferase (EC 2.4.2.10), encoded by peg.1546.
- H+ + Orotidylic acid → CO2 + UMP in the cytosol. Orotidine-5'-phosphate carboxy-lyase (EC 4.1.1.23), encoded by peg.104.
- ATP + UMP ⇌ ADP + UDP in the cytosol. ATP:nucleoside-phosphate phosphotransferase (EC 2.7.4.4), encoded by peg.1908.
- Undecaprenylphosphate + UDPMurAc(oyl-L-Ala-D-gamma-Glu-L-Lys-D-Ala-D-Ala) ⇌ UMP + MurAc(oyl-L-Ala-D-gamma-Glu-L-Lys-D-Ala-D-Ala)-diphospho- undecaprenol in the cytosol. UDPMurAc(oyl-L-Ala-D-gamma-Glu-L-Lys-D-Ala-D-Ala):undecaprenyl- (EC 2.7.8.13), encoded by peg.3833.